GCA_000026225.1 (dienerlab/2026_strain_course): palmitate biosynthesis II (type II fatty acid synthase)
Organism: an organism or community that the file does not name
113 reactions and 14 genes.

- ATP + CoA + Butyrate -> PPi + H+ + AMP + Butyryl-CoA in the cytosol. Butanoate:CoA ligase (AMP-forming) (EC 6.2.1.2, 6.2.1.3), encoded by CU928158_2_1190 or CU928158_2_42.
- ATP + CoA + Palmitate -> PPi + H+ + AMP + Palmitoyl-CoA in the cytosol. Palmitate:CoA ligase (AMP-forming) (EC 6.2.1.2, 6.2.1.3), encoded by CU928158_2_1190 or CU928158_2_42.
- ATP + CoA + fa1 -> PPi + AMP + fa1coa in the cytosol. FACOAL140(ISO) (EC 6.2.1.2, 6.2.1.3), encoded by CU928158_2_1190 or CU928158_2_42.
- ATP + CoA + fa4 -> PPi + AMP + fa4coa in the cytosol. FACOAL150(anteiso) (EC 6.2.1.2, 6.2.1.3), encoded by CU928158_2_1190 or CU928158_2_42.
- ATP + CoA + fa3 -> PPi + AMP + fa3coa in the cytosol. FACOAL150(ISO) (EC 6.2.1.2, 6.2.1.3), encoded by CU928158_2_1190 or CU928158_2_42.
- ATP + CoA + fa6 -> PPi + AMP + fa6coa in the cytosol. FACOAL160(ISO) (EC 6.2.1.2, 6.2.1.3), encoded by CU928158_2_1190 or CU928158_2_42.
- ATP + CoA + fa12 -> PPi + AMP + fa12coa in the cytosol. FACOAL170(anteiso) (EC 6.2.1.2, 6.2.1.3), encoded by CU928158_2_1190 or CU928158_2_42.
- ATP + CoA + fa11 -> PPi + AMP + fa11coa in the cytosol. FACOAL170(ISO) (EC 6.2.1.2, 6.2.1.3), encoded by CU928158_2_1190 or CU928158_2_42.
- H+ + NADH + (2E)-Dodecenoyl-[acp] -> NAD + Dodecanoyl-ACP in the cytosol. Dodecanoyl-[acyl-carrier protein]:malonyl-CoA C-acyltransferase(decarboxylating, oxoacyl- and enoyl-reducing) (EC 1.3.1.9), encoded by CU928158_2_1190 or CU928158_2_1570 or CU928158_2_42.
- H+ + Dodecanoyl-ACP + Malonyl-acyl-carrierprotein- -> CO2 + 3-oxotetradecanoyl-acp + ACP in the cytosol. dodecanoyl-[acyl-carrier-protein]:malonyl-[acyl-carrier-protein] C-acyltransferase (decarboxylating) (EC 2.3.1.179, 2.3.1.41), encoded by CU928158_2_1190 or CU928158_2_1733 or CU928158_2_1737 or CU928158_2_3296 or CU928158_2_42 or CU928158_2_777.
- NADP + HMA <-> H+ + NADPH + 3-oxotetradecanoyl-acp in the cytosol. (3R)-3-Hydroxytetradecanoyl-[acyl-carrier-protein]:NADP+ oxidoreductase (EC 1.1.1.100), encoded by CU928158_2_1190 or CU928158_2_1735 or CU928158_2_3295 or CU928158_2_42.
- H2O + Dodecanoyl-ACP -> H+ + ACP + ddca in the cytosol. Dodecanoyl-[acyl-carrier-protein] hydrolase (EC 3.1.2.14), encoded by CU928158_2_3272 or CU928158_2_492 or CU928158_2_505.
- ATP + CoA + ddca -> PPi + H+ + AMP + Lauroyl-CoA in the cytosol. acyl-coenzyme A ligase (EC 6.2.1.2, 6.2.1.3), encoded by CU928158_2_1190 or CU928158_2_42.
- (R)-3-Hydroxybutanoyl-[acyl-carrier protein] -> H2O + But-2-enoyl-[acyl-carrier protein] in the cytosol. (3R)-3-Hydroxybutanoyl-[acyl-carrier-protein] hydro-lyase (EC 4.2.1.59), encoded by CU928158_2_1016 or CU928158_2_195.
- H+ + NADH + But-2-enoyl-[acyl-carrier protein] -> NAD + Butyryl-ACP in the cytosol. Butyryl-[acyl-carrier protein]:malonyl-CoA C-acyltransferase(decarboxylating, oxoacyl- and enoyl-reducing) (EC 1.3.1.9), encoded by CU928158_2_1190 or CU928158_2_1570 or CU928158_2_42.
- H+ + Butyryl-ACP + Malonyl-acyl-carrierprotein- -> CO2 + 3-Oxohexanoyl-[acp] + ACP in the cytosol. butyryl-[acyl-carrier protein]:malonyl-[acyl-carrier-protein] C-acyltransferase (decarboxylating) (EC 2.3.1.179, 2.3.1.41), encoded by CU928158_2_1190 or CU928158_2_1733 or CU928158_2_1737 or CU928158_2_3296 or CU928158_2_42 or CU928158_2_777.
- NADP + D-3-Hydroxyhexanoyl-[acp] <-> H+ + NADPH + 3-Oxohexanoyl-[acp] in the cytosol. (3R)-3-Hydroxyhexanoyl-[acyl-carrier-protein]:NADP+ oxidoreductase (EC 1.1.1.100), encoded by CU928158_2_1190 or CU928158_2_1735 or CU928158_2_3295 or CU928158_2_42.
- (R)-3-Hydroxyacyl-[acyl-carrier protein] <-> H2O + But-2-enoyl-[acyl-carrier protein] in the cytosol. 3-hydroxyacyl-[acyl-carrier-protein] dehydratase (n-C4:0) (EC 4.2.1.59), encoded by CU928158_2_1016 or CU928158_2_195.
- D-3-Hydroxyhexanoyl-[acp] <-> H2O + (2E)-Hexenoyl-[acp] in the cytosol. (3R)-3-Hydroxybutanoyl-[acyl-carrier-protein] hydro-lyase (EC 4.2.1.59), encoded by CU928158_2_1016 or CU928158_2_1190 or CU928158_2_195 or CU928158_2_42.
- H+ + NADH + (2E)-Hexenoyl-[acp] -> NAD + Hexanoyl-ACP in the cytosol. Hexanoyl-[acyl-carrier protein]:malonyl-CoA C-acyltransferase(decarboxylating, oxoacyl- and enoyl-reducing) (EC 1.3.1.9), encoded by CU928158_2_1190 or CU928158_2_1570 or CU928158_2_42.
- H+ + Hexanoyl-ACP + Malonyl-acyl-carrierprotein- -> CO2 + 3-oxooctanoyl-acp + ACP in the cytosol. hexanoyl-[acyl-carrier protein]:malonyl-[acyl-carrier-protein] C-acyltransferase (decarboxylating) (EC 2.3.1.179, 2.3.1.41), encoded by CU928158_2_1190 or CU928158_2_1733 or CU928158_2_1737 or CU928158_2_3296 or CU928158_2_42 or CU928158_2_777.
- NADP + (R)-3-Hydroxyoctanoyl-[acyl-carrier protein] <-> H+ + NADPH + 3-oxooctanoyl-acp in the cytosol. (3R)-3-Hydroxyoctanoyl-[acyl-carrier-protein]:NADP+ oxidoreductase (EC 1.1.1.100), encoded by CU928158_2_1190 or CU928158_2_1735 or CU928158_2_3295 or CU928158_2_42.
- R-3-hydroxypalmitoyl-acyl-carrierprotein- <-> H2O + (2E)-Hexadecenoyl-[acp] in the cytosol. (3R)-3-Hydroxypalmitoyl-[acyl-carrier-protein] hydro-lyase (EC 4.2.1.59), encoded by CU928158_2_1016 or CU928158_2_1190 or CU928158_2_195 or CU928158_2_42.
- H+ + NADH + (2E)-Hexadecenoyl-[acp] -> NAD + hexadecanoyl-acp in the cytosol. Hexadecanoyl-[acyl-carrier protein]:malonyl-CoA C-acyltransferase(decarboxylating, oxoacyl- and enoyl-reducing) (EC 1.3.1.9), encoded by CU928158_2_1190 or CU928158_2_1570 or CU928158_2_42.
- H+ + NADH + (2E)-Hexadecenoyl-[acp] -> NAD + Palmitoyl-ACP in the cytosol. trans hexadecenoyl-[acp] reductase (EC 1.3.1.9), encoded by CU928158_2_1570.
- H+ + Malonyl-acyl-carrierprotein- + Palmitoyl-ACP -> CO2 + ACP + 3-Oxooctadecanoyl-[acyl-carrier protein] in the cytosol. 3-oxoacyl-[acyl-carrier-protein] synthase (n-C18:0) (EC 2.3.1.179, 2.3.1.41), encoded by CU928158_2_1733 or CU928158_2_3296 or CU928158_2_777.
- H+ + NADPH + 3-Oxooctadecanoyl-[acyl-carrier protein] <-> NADP + R-3-Hydroxyoctadecanoyl-acyl-carrierprotein- in the cytosol. 3-oxoacyl-[acyl-carrier-protein] reductase (n-C18:0) (EC 1.1.1.100), encoded by CU928158_2_1735 or CU928158_2_3295.
- R-3-Hydroxyoctadecanoyl-acyl-carrierprotein- -> H2O + trans-octadec-2-enoyl-[acyl-carrier protein] in the cytosol. 3-hydroxyacyl-[acyl-carrier-protein] dehydratase (n-C18:0) (EC 4.2.1.59), encoded by CU928158_2_1016 or CU928158_2_195.
- (R)-3-Hydroxyoctanoyl-[acyl-carrier protein] -> H2O + (2E)-Octenoyl-[acp] in the cytosol. (3R)-3-Hydroxybutanoyl-[acyl-carrier-protein] hydro-lyase (EC 4.2.1.59), encoded by CU928158_2_1016 or CU928158_2_1190 or CU928158_2_195 or CU928158_2_42.
- H+ + NADH + (2E)-Octenoyl-[acp] -> NAD + Octanoyl-ACP in the cytosol. Octanoyl-[acyl-carrier protein]:malonyl-CoA C-acyltransferase(decarboxylating, oxoacyl- and enoyl-reducing) (EC 1.3.1.9), encoded by CU928158_2_1190 or CU928158_2_1570 or CU928158_2_42.
- H+ + Octanoyl-ACP + Malonyl-acyl-carrierprotein- -> CO2 + 3-oxodecanoyl-acp + ACP in the cytosol. Octanoyl-[acyl-carrier protein]:malonyl-[acyl-carrier-protein] C-acyltransferase (decarboxylating) (EC 2.3.1.179, 2.3.1.41), encoded by CU928158_2_1190 or CU928158_2_1733 or CU928158_2_1737 or CU928158_2_3296 or CU928158_2_42 or CU928158_2_777.
- H+ + NADPH + 3-oxodecanoyl-acp -> NADP + (R)-3-Hydroxydecanoyl-[acyl-carrier protein] in the cytosol. (3R)-3-Hydroxydecanoyl-[acyl-carrier-protein]:NADP+ oxidoreductase (EC 1.1.1.100), encoded by CU928158_2_1190 or CU928158_2_1735 or CU928158_2_3295 or CU928158_2_42.
- (R)-3-Hydroxydecanoyl-[acyl-carrier protein] <-> H2O + (2E)-Decenoyl-[acp] in the cytosol. (3R)-3-Hydroxybutanoyl-[acyl-carrier-protein] hydro-lyase (EC 4.2.1.59), encoded by CU928158_2_1016 or CU928158_2_1190 or CU928158_2_195 or CU928158_2_42.
- H+ + NADH + (2E)-Decenoyl-[acp] -> NAD + Decanoyl-ACP in the cytosol. Decanoyl-[acyl-carrier protein]:malonyl-CoA C-acyltransferase(decarboxylating, oxoacyl- and enoyl-reducing) (EC 1.3.1.9), encoded by CU928158_2_1190 or CU928158_2_1570 or CU928158_2_42.
- H+ + Decanoyl-ACP + Malonyl-acyl-carrierprotein- -> CO2 + 3-oxododecanoyl-acp + ACP in the cytosol. Decanoyl-[acyl-carrier protein]:malonyl-[acyl-carrier-protein] C-acyltransferase (decarboxylating) (EC 2.3.1.179, 2.3.1.41), encoded by CU928158_2_1190 or CU928158_2_1733 or CU928158_2_1737 or CU928158_2_3296 or CU928158_2_42 or CU928158_2_777.
- NADP + D-3-Hydroxydodecanoyl-[acp] <-> H+ + NADPH + 3-oxododecanoyl-acp in the cytosol. (3R)-3-Hydroxydodecanoyl-[acyl-carrier-protein]:NADP+ oxidoreductase (EC 1.1.1.100), encoded by CU928158_2_1190 or CU928158_2_1735 or CU928158_2_3295 or CU928158_2_42.
- H2O + Decanoyl-ACP -> H+ + ACP + Decanoate in the cytosol. fatty-acyl-ACP hydrolase (EC 3.1.2.14), encoded by CU928158_2_505.
- ATP + CoA + Decanoate -> PPi + H+ + AMP + Decanoyl-CoA in the cytosol. fatty-acid--CoA ligase (decanoate), peroxisomal (EC 6.2.1.2, 6.2.1.3), encoded by CU928158_2_1190 or CU928158_2_42.
- H2O + Octanoyl-ACP -> H+ + ACP + octanoate in the cytosol. fatty-acyl-ACP hydrolase (EC 3.1.2.14), encoded by CU928158_2_505.
- ATP + CoA + octanoate -> PPi + H+ + AMP + Octanoyl-CoA in the cytosol. octanoyl-CoA ligase (EC 6.2.1.2, 6.2.1.3), encoded by CU928158_2_1190 or CU928158_2_42.
- HMA <-> H2O + (2E)-Tetradecenoyl-[acp] in the cytosol. (3R)-3-Hydroxypalmitoyl-[acyl-carrier-protein] hydro-lyase (EC 4.2.1.59), encoded by CU928158_2_1016 or CU928158_2_1190 or CU928158_2_195 or CU928158_2_42.
- H+ + NADH + (2E)-Tetradecenoyl-[acp] -> NAD + Myristoyl-ACP in the cytosol. Tetradecanoyl-[acyl-carrier protein]:malonyl-CoA C-acyltransferase(decarboxylating, oxoacyl- and enoyl-reducing) (EC 1.3.1.9), encoded by CU928158_2_1190 or CU928158_2_1570 or CU928158_2_42.
- H+ + Myristoyl-ACP + Malonyl-acyl-carrierprotein- -> CO2 + 3-oxohexadecanoyl-acp + ACP in the cytosol. Tetradecanoyl-[acyl-carrier protein]:malonyl-[acyl-carrier-protein] C-acyltransferase (decarboxylating) (EC 2.3.1.179, 2.3.1.41), encoded by CU928158_2_1190 or CU928158_2_1733 or CU928158_2_1737 or CU928158_2_3296 or CU928158_2_42 or CU928158_2_777.
- NADP + R-3-hydroxypalmitoyl-acyl-carrierprotein- <-> H+ + NADPH + 3-oxohexadecanoyl-acp in the cytosol. (3R)-3-Hydroxypalmitoyl-[acyl-carrier-protein]:NADP+ oxidoreductase (EC 1.1.1.100), encoded by CU928158_2_1190 or CU928158_2_1735 or CU928158_2_3295 or CU928158_2_42.
- H2O + Myristoyl-ACP -> H+ + ACP + Myristic acid in the cytosol. fatty-acyl-ACP hydrolase (EC 3.1.2.14), encoded by CU928158_2_505.
- ATP + CoA + Myristic acid -> PPi + H+ + AMP + Myristoyl-CoA in the cytosol. acyl-coenzyme A ligase (EC 6.2.1.2, 6.2.1.3), encoded by CU928158_2_1190 or CU928158_2_42.
- NADP + (R)-3-Hydroxybutanoyl-[acyl-carrier protein] <-> H+ + NADPH + Acetoacetyl-ACP in the cytosol. (3R)-3-Hydroxybutanoyl-[acyl-carrier protein]:NADP+ oxidoreductase (EC 1.1.1.100), encoded by CU928158_2_1190 or CU928158_2_1735 or CU928158_2_3295 or CU928158_2_42.
- H+ + Malonyl-acyl-carrierprotein- + Acetyl-ACP -> CO2 + Acetoacetyl-ACP + ACP in the cytosol. Acyl-[acyl-carrier-protein]:malonyl-[acyl-carrier-protein] C-acyltransferase (decarboxylating) (EC 2.3.1.179, 2.3.1.41), encoded by CU928158_2_1190 or CU928158_2_1733 or CU928158_2_1737 or CU928158_2_3296 or CU928158_2_42 or CU928158_2_777.
- H+ + NADPH + 4-methyl-3-oxo-hexanoyl-ACP <-> NADP + 4-methyl-3-hydroxy-hexanoyl-ACP in the cytosol. 4-methyl-3-oxo-hexanoyl-ACP:NADP+ oxidoreductase (EC 1.1.1.100), encoded by CU928158_2_1735 or CU928158_2_3295.
- H+ + NADPH + 6-methyl-3-oxo-octanoyl-ACP <-> NADP + 6-methyl-3-hydroxy-octanoyl-ACP in the cytosol. 6-methyl-3-oxo-octanoyl-ACP:NADP+ oxidoreductase (EC 1.1.1.100), encoded by CU928158_2_1735 or CU928158_2_3295.
- H+ + NADPH + 8-methyl-3-oxo-decanoyl-ACP <-> NADP + 8-methyl-3-hydroxy-decanoyl-ACP in the cytosol. 8-methyl-3-oxo-decanoyl-ACP:NADP+ oxidoreductase (EC 1.1.1.100), encoded by CU928158_2_1735 or CU928158_2_3295.
- H+ + NADPH + 10-methyl-3-oxo-dodecanoyl-ACP <-> NADP + 10-methyl-3-hydroxy-dodecanoyl-ACP in the cytosol. 10-methyl-3-oxo-dodecanoyl-ACP:NADP+ oxidoreductase (EC 1.1.1.100), encoded by CU928158_2_1735 or CU928158_2_3295.
- H+ + NADPH + 12-methyl-3-oxo-tetra-decanoyl-ACP <-> NADP + 12-methyl-3-hydroxy-tetra-decanoyl-ACP in the cytosol. 12-methyl-3-oxo-tetra-decanoyl-ACP:NADP+ oxidoreductase (EC 1.1.1.100), encoded by CU928158_2_1735 or CU928158_2_3295.
- H+ + NADPH + 14-methyl-3-oxo-hexa-decanoyl-ACP <-> NADP + 14-methyl-3-hydroxy-hexa-decanoyl-ACP in the cytosol. 14-methyl-3-oxo-hexa-decanoyl-ACP:NADP+ oxidoreductase (EC 1.1.1.100), encoded by CU928158_2_1735 or CU928158_2_3295.
- H+ + NADPH + 5-methyl-3-oxo-hexanoyl-ACP <-> NADP + 5-methyl-3-hydroxy-hexanoyl-ACP in the cytosol. 5-methyl-3-oxo-hexanoyl-ACP:NADP+ oxidoreductase (EC 1.1.1.100), encoded by CU928158_2_1735 or CU928158_2_3295.
- H+ + NADPH + 7-methyl-3-oxo-octanoyl-ACP <-> NADP + 7-methyl-3-hydroxy-octanoyl-ACP in the cytosol. 7-methyl-3-oxo-octanoyl-ACP:NADP+ oxidoreductase (EC 1.1.1.100), encoded by CU928158_2_1735 or CU928158_2_3295.
- H+ + NADPH + 9-methyl-3-oxo-decanoyl-ACP <-> NADP + 9-methyl-3-hydroxy-decanoyl-ACP in the cytosol. 9-methyl-3-oxo-decanoyl-ACP:NADP+ oxidoreductase (EC 1.1.1.100), encoded by CU928158_2_1735 or CU928158_2_3295.
- H+ + NADPH + 11-methyl-3-oxo-dodecanoyl-ACP <-> NADP + 11-methyl-3-hydroxy-dodecanoyl-ACP in the cytosol. 11-methyl-3-oxo-dodecanoyl-ACP:NADP+ oxidoreductase (EC 1.1.1.100), encoded by CU928158_2_1735 or CU928158_2_3295.
- H+ + NADPH + 13-methyl-3-oxo-tetra-decanoyl-ACP <-> NADP + 13-methyl-3-hydroxy-tetra-decanoyl-ACP in the cytosol. 13-methyl-3-oxo-tetra-decanoyl-ACP:NADP+ oxidoreductase (EC 1.1.1.100), encoded by CU928158_2_1735 or CU928158_2_3295.
- H+ + NADPH + 15-methyl-3-oxo-hexa-decanoyl-ACP <-> NADP + 15-methyl-3-hydroxy-hexa-decanoyl-ACP in the cytosol. 15-methyl-3-oxo-hexa-decanoyl-ACP:NADP+ oxidoreductase (EC 1.1.1.100), encoded by CU928158_2_1735 or CU928158_2_3295.
- H+ + NADPH + 4-methyl-3-oxo-pentanoyl-ACP <-> NADP + 4-methyl-3-hydroxy-pentanoyl-ACP in the cytosol. 4-methyl-3-oxo-pentanoyl-ACP:NADP+ oxidoreductase (EC 1.1.1.100), encoded by CU928158_2_1735 or CU928158_2_3295.
- H+ + NADPH + 6-methyl-3-oxo-heptanoyl-ACP <-> NADP + 6-methyl-3-hydroxy-heptanoyl-ACP in the cytosol. 6-methyl-3-oxo-heptanoyl-ACP:NADP+ oxidoreductase (EC 1.1.1.100), encoded by CU928158_2_1735 or CU928158_2_3295.
- H+ + NADPH + 8-methyl-3-oxo-nonanoyl-ACP <-> NADP + 8-methyl-3-hydroxy-nonanoyl-ACP in the cytosol. 8-methyl-3-oxo-nonanoyl-ACP:NADP+ oxidoreductase (EC 1.1.1.100), encoded by CU928158_2_1735 or CU928158_2_3295.
- H+ + NADPH + 10-methyl-3-oxo-undecanoyl-ACP <-> NADP + 10-methyl-3-hydroxy-undecanoyl-ACP in the cytosol. 10-methyl-3-oxo-undecanoyl-ACP:NADP+ oxidoreductase (EC 1.1.1.100), encoded by CU928158_2_1735 or CU928158_2_3295.
- H+ + NADPH + 12-methyl-3-oxo-tridecanoyl-ACP <-> NADP + 12-methyl-3-hydroxy-tridecanoyl-ACP in the cytosol. 12-methyl-3-oxo-tridecanoyl-ACP:NADP+ oxidoreductase (EC 1.1.1.100), encoded by CU928158_2_1735 or CU928158_2_3295.
- H+ + NADPH + 14-methyl-3-oxo-pentadecanoyl-ACP <-> NADP + 14-methyl-3-hydroxy-pentadecanoyl-ACP in the cytosol. 14-methyl-3-oxo-pentadecanoyl-ACP:NADP+ oxidoreductase (EC 1.1.1.100), encoded by CU928158_2_1735 or CU928158_2_3295.
- H+ + NADPH + 3-Oxooctodecanoyl-ACP <-> NADP + 3-Hydroxyoctodecanoyl-ACP in the cytosol. 3-Hydroxyoctodecanoyl-ACP:NADP+ oxidoreductase (EC 1.1.1.100), encoded by CU928158_2_1735 or CU928158_2_3295.
- H+ + NADH + trans-2,3-Dehydroacyl-[acyl-carrier protein] -> NAD + Acyl-[acyl-carrier protein] in the cytosol. acyl-[acyl-carrier-protein]:NAD+ oxidoreductase (EC 1.3.1.9), encoded by CU928158_2_1570.
- R-3-hydroxypalmitoyl-acyl-carrierprotein- <-> H2O + 2-Hexadecenoyl-[acyl-carrier protein] in the cytosol. (3R)-3-Hydroxypalmitoyl-[acyl-carrier protein] hydro-lyase (EC 4.2.1.59), encoded by CU928158_2_1016 or CU928158_2_195.
- H+ + NADH + (2E)-Octadecenoyl-[acp] -> NAD + Stearoyl-[acyl-carrier protein] in the cytosol. rxn07579 (EC 1.3.1.9), encoded by CU928158_2_1570.
- H+ + Malonyl-acyl-carrierprotein- + cis-dec-3-enoyl-[acyl-carrier protein] -> CO2 + ACP + 3-oxo-cis-dodec-5-enoyl-[acyl-carrier protein] in the cytosol. 3-oxoacyl-[acyl-carrier-protein] synthase (n-C12:1) (EC 2.3.1.179, 2.3.1.41), encoded by CU928158_2_1733 or CU928158_2_3296 or CU928158_2_777.
- H+ + NADPH + 3-oxo-cis-dodec-5-enoyl-[acyl-carrier protein] <-> NADP + (R)-3-hydroxy-cis-dodec-5-enoyl-[acyl-carrier protein] in the cytosol. 3-oxoacyl-[acyl-carrier-protein] reductase (n-C12:1) (EC 1.1.1.100), encoded by CU928158_2_1735 or CU928158_2_3295.
- (R)-3-hydroxy-cis-dodec-5-enoyl-[acyl-carrier protein] -> H2O + trans-3-cis-5-dodecenoyl-[acyl-carrier protein] in the cytosol. 3-hydroxyacyl-[acyl-carrier-protein] dehydratase (n-C12:1) (EC 4.2.1.59), encoded by CU928158_2_1016 or CU928158_2_195.
- H+ + NADH + trans-3-cis-5-dodecenoyl-[acyl-carrier protein] <-> NAD + cis-dodec-5-enoyl-[acyl-carrier protein] in the cytosol. enoyl-[acyl-carrier-protein] reductase (NADH) (n-C12:1) (EC 1.3.1.9), encoded by CU928158_2_1570.
- H+ + Malonyl-acyl-carrierprotein- + cis-dodec-5-enoyl-[acyl-carrier protein] -> CO2 + ACP + 3-oxo-cis-myristol-7-eoyl-[acyl-carrier protein] in the cytosol. 3-oxoacyl-[acyl-carrier-protein] synthase (n-C14:1) (EC 2.3.1.179, 2.3.1.41), encoded by CU928158_2_1733 or CU928158_2_3296 or CU928158_2_777.
- H+ + NADPH + 3-oxo-cis-myristol-7-eoyl-[acyl-carrier protein] <-> NADP + (R)-3-hydroxy-cis-myristol-7-eoyl-[acyl-carrier protein] in the cytosol. 3-oxoacyl-[acyl-carrier-protein] reductase (n-C14:1) (EC 1.1.1.100), encoded by CU928158_2_1735 or CU928158_2_3295.
- (R)-3-hydroxy-cis-myristol-7-eoyl-[acyl-carrier protein] -> H2O + trans-3-cis-7-myristoleoyl-[acyl-carrier protein] in the cytosol. 3-hydroxyacyl-[acyl-carrier-protein] dehydratase (n-C14:1) (EC 4.2.1.59), encoded by CU928158_2_1016 or CU928158_2_195.
- H+ + NADH + trans-3-cis-7-myristoleoyl-[acyl-carrier protein] <-> NAD + Tetradecenoyl-ACP in the cytosol. enoyl-[acyl-carrier-protein] reductase (NADH) (n-C14:1) (EC 1.3.1.9), encoded by CU928158_2_1570.
- H+ + Malonyl-acyl-carrierprotein- + Tetradecenoyl-ACP -> CO2 + ACP + 3-oxo-cis-palm-9-eoyl-[acyl-carrier protein] in the cytosol. 3-oxoacyl-[acyl-carrier-protein] synthase (n-C16:1) (EC 2.3.1.179, 2.3.1.41), encoded by CU928158_2_1733 or CU928158_2_3296 or CU928158_2_777.
- H+ + NADPH + 3-oxo-cis-palm-9-eoyl-[acyl-carrier protein] <-> NADP + (R)-3-hydroxy-cis-palm-9-eoyl-[acyl-carrier protein] in the cytosol. 3-oxoacyl-[acyl-carrier-protein] reductase (n-C16:1) (EC 1.1.1.100), encoded by CU928158_2_1735 or CU928158_2_3295.
- (R)-3-hydroxy-cis-palm-9-eoyl-[acyl-carrier protein] -> H2O + trans-3-cis-9-palmitoleoyl-[acyl-carrier protein] in the cytosol. 3-hydroxyacyl-[acyl-carrier-protein] dehydratase (n-C16:1) (EC 4.2.1.59), encoded by CU928158_2_1016 or CU928158_2_195.
- H+ + NADH + trans-3-cis-9-palmitoleoyl-[acyl-carrier protein] <-> NAD + Hexadecenoyl-ACP in the cytosol. enoyl-[acyl-carrier-protein] reductase (NADH) (n-C16:1) (EC 1.3.1.9), encoded by CU928158_2_1570.
- H+ + Malonyl-acyl-carrierprotein- + Hexadecenoyl-ACP -> CO2 + ACP + 3-oxo-cis-vacc-11-enoyl-[acyl-carrier protein] in the cytosol. 3-oxoacyl-[acyl-carrier-protein] synthase (n-C18:1) (EC 2.3.1.179, 2.3.1.41), encoded by CU928158_2_1733 or CU928158_2_3296 or CU928158_2_777.
- H+ + NADPH + 3-oxo-cis-vacc-11-enoyl-[acyl-carrier protein] <-> NADP + (R)-3-hydroxy-cis-vacc-11-enoyl-[acyl-carrier protein] in the cytosol. 3-oxoacyl-[acyl-carrier-protein] reductase (n-C18:1) (EC 1.1.1.100), encoded by CU928158_2_1735 or CU928158_2_3295.
- (R)-3-hydroxy-cis-vacc-11-enoyl-[acyl-carrier protein] -> H2O + trans-3-cis-11-vacceoyl-[acyl-carrier protein] in the cytosol. 3-hydroxyacyl-[acyl-carrier-protein] dehydratase (n-C18:1) (EC 4.2.1.59), encoded by CU928158_2_1016 or CU928158_2_195.
- H+ + NADH + trans-3-cis-11-vacceoyl-[acyl-carrier protein] <-> NAD + Octadecenoyl-ACP in the cytosol. enoyl-[acyl-carrier-protein] reductase (NADH) (n-C18:1) (EC 1.3.1.9), encoded by CU928158_2_1570.
- ATP [cytosol] + CoA [cytosol] + H+ [extracellular space] + Decanoate [extracellular space] -> PPi [cytosol] + 2 H+ [cytosol] + AMP [cytosol] + Decanoyl-CoA [cytosol]. fatty-acid-CoA ligase (decanoate transport via vectoral Co-A coupling) (EC 6.2.1.2, 6.2.1.3), encoded by CU928158_2_1190 or CU928158_2_42.
- ATP [cytosol] + CoA [cytosol] + H+ [extracellular space] + ddca [extracellular space] -> PPi [cytosol] + 2 H+ [cytosol] + AMP [cytosol] + Lauroyl-CoA [cytosol]. fatty-acid-CoA ligase (dodecanoate transport via vectoral Co-A coupling) (EC 6.2.1.2, 6.2.1.3), encoded by CU928158_2_1190 or CU928158_2_42.
- ATP [cytosol] + CoA [cytosol] + H+ [extracellular space] + Myristic acid [extracellular space] -> PPi [cytosol] + 2 H+ [cytosol] + AMP [cytosol] + Myristoyl-CoA [cytosol]. fatty-acid-CoA ligase (tetradecanoate transport via vectoral Co-A coupling) (EC 6.2.1.2, 6.2.1.3), encoded by CU928158_2_1190 or CU928158_2_42.
- ATP [cytosol] + CoA [cytosol] + H+ [extracellular space] + tetradecenoate [extracellular space] -> PPi [cytosol] + H+ [cytosol] + AMP [cytosol] + Tetradecenoyl-CoA [cytosol]. fatty-acid-CoA ligase (tetradecenoate transport via vectoral Co-A coupling) (EC 6.2.1.2, 6.2.1.3), encoded by CU928158_2_1190 or CU928158_2_42.
- ATP [cytosol] + CoA [cytosol] + H+ [extracellular space] + Palmitate [extracellular space] -> PPi [cytosol] + 2 H+ [cytosol] + AMP [cytosol] + Palmitoyl-CoA [cytosol]. fatty-acid-CoA ligase (hexadecanoate transport via vectoral Co-A coupling) (EC 6.2.1.2, 6.2.1.3), encoded by CU928158_2_1190 or CU928158_2_42.
- ATP [cytosol] + CoA [cytosol] + H+ [extracellular space] + hexadecenoate [extracellular space] -> PPi [cytosol] + H+ [cytosol] + AMP [cytosol] + Hexadecenoyl-CoA [cytosol]. fatty-acid-CoA ligase (hexadecenoate transport via vectoral Co-A coupling) (EC 6.2.1.2, 6.2.1.3), encoded by CU928158_2_1190 or CU928158_2_42.
- ATP [cytosol] + CoA [cytosol] + H+ [extracellular space] + ocdca [extracellular space] -> PPi [cytosol] + 2 H+ [cytosol] + AMP [cytosol] + strcoa [cytosol]. fatty-acid-CoA ligase (octadecanoate transport via vectoral Co-A coupling) (EC 6.2.1.2, 6.2.1.3), encoded by CU928158_2_1190 or CU928158_2_42.
- ATP [cytosol] + CoA [cytosol] + H+ [extracellular space] + octadecenoate [extracellular space] -> PPi [cytosol] + H+ [cytosol] + AMP [cytosol] + Octadecenoyl-CoA [cytosol]. fatty-acid-CoA ligase (octadecenoate transport via vectoral Co-A coupling) (EC 6.2.1.2, 6.2.1.3), encoded by CU928158_2_1190 or CU928158_2_42.
- ATP [cytosol] + CoA [cytosol] + H+ [extracellular space] + Hexanoate [extracellular space] -> PPi [cytosol] + 2 H+ [cytosol] + AMP [cytosol] + Hexanoyl-CoA [cytosol]. fatty-acid-CoA ligase (hexanoate transport via vectoral Co-A coupling) (EC 6.2.1.2, 6.2.1.3), encoded by CU928158_2_1190 or CU928158_2_42.
- ATP [cytosol] + CoA [cytosol] + H+ [extracellular space] + octanoate [extracellular space] -> PPi [cytosol] + 2 H+ [cytosol] + AMP [cytosol] + Octanoyl-CoA [cytosol]. fatty-acid-CoA ligase (octanoate transport via vectoral Co-A coupling) (EC 6.2.1.2, 6.2.1.3), encoded by CU928158_2_1190 or CU928158_2_42.
- ATP + CoA + octadecynoate -> PPi + AMP + Octadecynoyl-CoA in the cytosol. fatty-acid--CoA ligase (octadecynoate) (EC 6.2.1.2, 6.2.1.3), encoded by CU928158_2_1190 or CU928158_2_42.
- H2O + Octadecanoyl-ACP -> H+ + ACP + ocdca in the cytosol. fatty-acyl-ACP hydrolase (EC 3.1.2.14), encoded by CU928158_2_505.
- ATP + CoA + ocdca -> PPi + H+ + AMP + strcoa in the cytosol. acyl-coenzyme A ligase (EC 6.2.1.2, 6.2.1.3), encoded by CU928158_2_1190 or CU928158_2_42.
- ATP + CoA + Fatty acid (Iso-C16:1) <-> PPi + H+ + AMP + Iso-C16:1 CoA in the cytosol. fatty-acid--CoA ligase (Iso-C16:1) (EC 6.2.1.2, 6.2.1.3), encoded by CU928158_2_1190 or CU928158_2_42.
- ATP + CoA + Fatty acid (Anteiso-C17:1) <-> PPi + H+ + AMP + Anteiso-C17:1 CoA in the cytosol. fatty-acid--CoA ligase (anteiso-C17:1) (EC 6.2.1.2, 6.2.1.3), encoded by CU928158_2_1190 or CU928158_2_42.
- ATP + CoA + Fatty acid (Iso-C17:1) <-> PPi + H+ + AMP + Iso-C17:1 CoA in the cytosol. fatty-acid--CoA ligase (Iso-C17:1) (EC 6.2.1.2, 6.2.1.3), encoded by CU928158_2_1190 or CU928158_2_42.
- ATP + CoA + fa1 -> PPi + AMP + Iso-C14:0 CoA in the cytosol. fatty-acid--CoA ligase (Iso-C14:0) (EC 6.2.1.2, 6.2.1.3), encoded by CU928158_2_1190 or CU928158_2_42.
- ATP + CoA + fa4 -> PPi + AMP + Anteiso-C15:0 CoA in the cytosol. fatty-acid--CoA ligase (anteiso-C15:0) (EC 6.2.1.2, 6.2.1.3), encoded by CU928158_2_1190 or CU928158_2_42.
- ATP + CoA + fa3 -> PPi + AMP + Iso-C15:0 CoA in the cytosol. fatty-acid--CoA ligase (Iso-C15:0) (EC 6.2.1.2, 6.2.1.3), encoded by CU928158_2_1190 or CU928158_2_42.
- ATP + CoA + fa6 -> PPi + AMP + Iso-C16:0 CoA in the cytosol. fatty-acid--CoA ligase (Iso-C16:0) (EC 6.2.1.2, 6.2.1.3), encoded by CU928158_2_1190 or CU928158_2_42.
- ATP + CoA + fa11 -> PPi + AMP + Iso-C17:0 CoA in the cytosol. fatty-acid--CoA ligase (Iso-C17:0) (EC 6.2.1.2, 6.2.1.3), encoded by CU928158_2_1190 or CU928158_2_42.
- ATP + CoA + Oleate -> PPi + H+ + AMP + cis-octadec-9-enoyl-coa in the cytosol. acyl coa transferase (c18:1(c9)) (EC 6.2.1.2, 6.2.1.3), encoded by CU928158_2_1190 or CU928158_2_42.
- 12 H+ + 8 NADPH + 4 Malonyl-acyl-carrierprotein- + Iso-C6:0 ACP -> 4 H2O + 4 CO2 + 8 NADP + 4 ACP + Iso-C14:0 ACP in the cytosol. b-ketoacyl synthetase (Iso-C14:0) (EC 2.3.1.179, 2.3.1.41), encoded by CU928158_2_1733 or CU928158_2_3296 or CU928158_2_777.
- 12 H+ + 8 NADPH + 4 Malonyl-acyl-carrierprotein- + Iso-C7:0 ACP -> 4 H2O + 4 CO2 + 8 NADP + 4 ACP + iso-C15:0 ACP in the cytosol. b-ketoacyl synthetase (Iso-C15:0) (EC 2.3.1.179, 2.3.1.41), encoded by CU928158_2_1733 or CU928158_2_3296 or CU928158_2_777.
- 15 H+ + 10 NADPH + 5 Malonyl-acyl-carrierprotein- + Fatty Acid (n-C5:0 ACP) -> 5 H2O + 5 CO2 + 10 NADP + 5 ACP + pentadecanoyl-ACP (n-C15:0ACP) in the cytosol. b-ketoacyl synthetase (C15:0) (EC 2.3.1.179, 2.3.1.41), encoded by CU928158_2_1733 or CU928158_2_3296 or CU928158_2_777.
- 15 H+ + 10 NADPH + 5 Malonyl-acyl-carrierprotein- + Iso-C6:0 ACP -> 5 H2O + 5 CO2 + 10 NADP + 5 ACP + Iso-C16:0 ACP in the cytosol. b-ketoacyl synthetase (Iso-C16:0) (EC 2.3.1.179, 2.3.1.41), encoded by CU928158_2_1733 or CU928158_2_3296 or CU928158_2_777.
- 18 H+ + 12 NADPH + 6 Malonyl-acyl-carrierprotein- + Fatty Acid (n-C5:0 ACP) -> 6 H2O + 6 CO2 + 12 NADP + 6 ACP + heptadecanoyl-ACP (n-C17:0ACP) in the cytosol. b-ketoacyl synthetase (C17:0) (EC 2.3.1.179, 2.3.1.41), encoded by CU928158_2_1733 or CU928158_2_3296 or CU928158_2_777.

Genes: CU928158_2_1190, CU928158_2_42, CU928158_2_1570, CU928158_2_1016, CU928158_2_195, CU928158_2_1735, CU928158_2_3295, CU928158_2_1733, CU928158_2_1737, CU928158_2_3296, CU928158_2_777, CU928158_2_3272, CU928158_2_492, CU928158_2_505